NT5042 (franciscozorrilla/melanie_screen_GEMs): Threonine and Lysine Metabolism
Organism: an organism or community that the file does not name
12 reactions and 14 genes.
The model file names no subsystems; reactions are grouped by the subsystem or pathway that their identifiers have in BiGG, VMH, KEGG or MetaCyc, so a group may be only a fragment of its pathway.

1. Aspartate kinase (ASPK), EC 2.7.2.4
   L-Aspartate + ATP <=> 4-Phospho-L-aspartate + ADP  (cytosol)
   Genes: NC_014334_2_101 or NC_014334_2_1930

2. Aspartate-semialdehyde dehydrogenase (ASAD), EC 1.2.1.11
   L-Aspartate 4-semialdehyde + NADP+ + Phosphate <=> 4-Phospho-L-aspartate + H+ + NADPH  (cytosol)
   Genes: NC_014334_2_103

3. Homoserine dehydrogenase (NADPH) (HSDy), EC 1.1.1.3
   L-Homoserine + NADP+ <=> L-Aspartate 4-semialdehyde + H+ + NADPH  (cytosol)
   Genes: NC_014334_2_1929

4. Dihydrodipicolinate synthase (DHDPS)
   L-Aspartate 4-semialdehyde + Pyruvate => 2,3-Dihydrodipicolinate + H+ + 2 H2O  (cytosol)
   Genes: NC_014334_2_2469 or NC_014334_2_97

5. Dihydrodipicolinate reductase (NADPH) (DHDPRy), EC 1.3.1.26
   2,3-Dihydrodipicolinate + H+ + NADPH => NADP+ + 2,3,4,5-Tetrahydrodipicolinate  (cytosol)
   Genes: NC_014334_2_96

6. Tetrahydrodipicolinate succinylase (THDPS), EC 2.3.1.117
   H2O + Succinyl-CoA + 2,3,4,5-Tetrahydrodipicolinate => CoA + N-Succinyl-2-L-amino-6-oxoheptanedioate  (cytosol)

7. Succinyldiaminopimelate transaminase (SDPTA), EC 2.6.1.17
   2-Oxoglutarate + N-Succinyl-LL-2,6-diaminoheptanedioate <=> L-Glutamate + N-Succinyl-2-L-amino-6-oxoheptanedioate  (cytosol)

8. Homoserine kinase (HSK), EC 2.7.1.39
   ATP + L-Homoserine => ADP + H+ + O-Phospho-L-homoserine  (cytosol)
   Genes: NC_014334_2_1927

9. Threonine synthase (THRS), EC 4.2.3.1
   H2O + O-Phospho-L-homoserine => Phosphate + L-Threonine  (cytosol)
   Genes: NC_014334_2_1928

10. Succinyl-diaminopimelate desuccinylase (SDPDS), EC 3.5.1.18
   H2O + N-Succinyl-LL-2,6-diaminoheptanedioate => LL-2,6-Diaminoheptanedioate + Succinate  (cytosol)
   Genes: NC_014334_2_1046 or NC_014334_2_2505 or NC_014334_2_701

11. Diaminopimelate epimerase (DAPE), EC 5.1.1.7
   LL-2,6-Diaminoheptanedioate <=> Meso-2,6-Diaminoheptanedioate  (cytosol)
   Genes: NC_014334_2_102

12. Diaminopimelate decarboxylase (DAPDC), EC 4.1.1.20
   Meso-2,6-Diaminoheptanedioate + H+ => CO2 + L-Lysine  (cytosol)
   Genes: NC_014334_2_100

Genes: NC_014334_2_103, NC_014334_2_101, NC_014334_2_1930, NC_014334_2_100, NC_014334_2_102, NC_014334_2_96, NC_014334_2_2469, NC_014334_2_97, NC_014334_2_1929, NC_014334_2_1927, NC_014334_2_1046, NC_014334_2_2505, NC_014334_2_701, NC_014334_2_1928